Galactose Degradation/Leloir Pathway (SMP0427236)

Organism: Pseudomonas stutzeri DSM 4166
Category: Metabolite Pathway / Metabolic
Propagated by homology from SMP0000903

Summary
The degradation of galactose, also known as Leloir pathway, requires 3 main enzymes once Beta-D-galactose has been converted to galactose through an Aldose-1-epimerase. These are: galactokinase , galactose-1-phosphate uridylyltransferase and UDP-glucose 4-epimerase. Beta-D-galactose can be uptaken from the environment through a galactose proton symporter. It can also be produced by lactose degradation involving a lactose permease to uptake lactose from the environment and a beta-galactosidase to turn lactose into Beta-D-galactose. Galactose is degraded through the following process: Beta-D-galactose is introduced into the cytoplasm through a galactose proton symporter, or it can be synthesized from an alpha lactose that is introduced into the cytoplasm through a lactose permease. Alpha lactose interacts with water through a beta-galactosidase resulting in a beta-D-glucose and beta-D-galactose. Beta-D-galactose is isomerized into D-galactose. D-Galactose undergoes phosphorylation through a galactokinase, hence producing galactose 1 phosphate. On the other side of the pathway, a gluose-1-phosphate (product of the interaction of alpha-D-glucose 6-phosphate with a phosphoglucomutase resulting in a alpha-D-glucose-1-phosphate, an isomer of Glucose 1-phosphate, or an isomer of Beta-D-glucose 1-phosphate) interacts with UTP and a hydrogen ion in order to produce a uridine diphosphate glucose. This is followed by the interaction of galactose-1-phosphate with an established amount of uridine diphosphate glucose through a galactose-1-phosphate uridylyltransferase, which in turn output a glucose-1-phosphate and a uridine diphosphate galactose. The glucose -1-phosphate is transformed into a uridine diphosphate glucose through UTP--glucose-1-phosphate uridylyltransferase. The product, uridine diphosphate glucose, can undergo a reversible reaction in which it can be turned into uridine diphosphategalactose through an UDP-glucose 4-epimerase, and so the cycle can keep going as long as more lactose or galactose is imported into the cell.